One subsystem of ecModel_batch (SysBioChalmers/EnzymeConstrained_humanModels), a genome-scale metabolic model of Homo sapiens: 72 reactions and 9 genes.

reaction | equation | compartment | EC | gene rule | PMID
HMR 3053 | 12,15,18,21-tetracosatetraenoyl-CoA + 11 CoA + 11 H2O + 11 NAD+ + 7 O2 => 12 acetyl-CoA + 11 H+ + 7 H2O2 + 11 NADH | peroxisome | - | - | -
(arm) | hexacosanoyl-CoA + O2 => pmet_HMR_3057 | peroxisome | - | ACOX3 or ACOX1 | -
(No1) | 12.8601 prot_O15254 [extracellular] + pmet_HMR_3057 [peroxisome] => (2E)-hexacosenoyl-CoA [peroxisome] + H2O2 [peroxisome] | several | - | ACOX3 | -
(No1) | (2E)-hexacosenoyl-CoA [peroxisome] + H2O [peroxisome] + 1.5288e-07 prot_P40939 [extracellular] + 1.5288e-07 prot_Q08426 [extracellular] + 1.5288e-07 prot_O75521 [extracellular] + 1.5288e-07 prot_P42126 [extracellular] => 3-hydroxyhexacosanoyl-CoA [peroxisome] | several | - | HADHA and EHHADH and ECI1 and ECI2 | -
(No1) | 3-hydroxyhexacosanoyl-CoA [peroxisome] + NAD+ [peroxisome] + 1.5288e-07 prot_Q08426 [extracellular] + 1.5288e-07 prot_P09110 [extracellular] + 1.5288e-07 prot_P51659 [extracellular] => 3-oxohexacosanoyl-CoA [peroxisome] + H+ [peroxisome] + NADH [peroxisome] | several | - | ACAA1 and EHHADH and HSD17B4 | -
(No1) | 3-oxohexacosanoyl-CoA [peroxisome] + CoA [peroxisome] + 1.8769e-05 prot_P09110 [extracellular] + 1.8769e-05 prot_Q9ULV0 [extracellular] => acetyl-CoA [peroxisome] + tetracosanoyl-CoA [peroxisome] | several | - | ACAA1 and MYO5B | -
(arm) | O2 + tetracosanoyl-CoA => pmet_HMR_3062 | peroxisome | - | ACOX3 or ACOX1 | -
(No1) | 12.8601 prot_O15254 [extracellular] + pmet_HMR_3062 [peroxisome] => (2E)-tetracosenoyl-CoA [peroxisome] + H2O2 [peroxisome] | several | - | ACOX3 | -
(No1) | (2E)-tetracosenoyl-CoA [peroxisome] + H2O [peroxisome] + 1.5288e-07 prot_P40939 [extracellular] + 1.5288e-07 prot_Q08426 [extracellular] + 1.5288e-07 prot_O75521 [extracellular] + 1.5288e-07 prot_P42126 [extracellular] => 3-hydroxytetracosanoyl-CoA [peroxisome] | several | - | HADHA and EHHADH and ECI1 and ECI2 | -
(No1) | 3-hydroxytetracosanoyl-CoA [peroxisome] + NAD+ [peroxisome] + 1.5288e-07 prot_Q08426 [extracellular] + 1.5288e-07 prot_P09110 [extracellular] + 1.5288e-07 prot_P51659 [extracellular] => 3-oxotetracosanoyl-CoA [peroxisome] + H+ [peroxisome] + NADH [peroxisome] | several | - | ACAA1 and EHHADH and HSD17B4 | -
(No1) | 3-oxotetracosanoyl-CoA [peroxisome] + CoA [peroxisome] + 1.8769e-05 prot_P09110 [extracellular] + 1.8769e-05 prot_Q9ULV0 [extracellular] => acetyl-CoA [peroxisome] + docosanoyl-CoA [peroxisome] | several | - | ACAA1 and MYO5B | -
(arm) | docosanoyl-CoA + O2 => pmet_HMR_3066 | peroxisome | - | ACOX3 or ACOX1 | -
(No1) | 12.8601 prot_O15254 [extracellular] + pmet_HMR_3066 [peroxisome] => (2E)-docosenoyl-CoA [peroxisome] + H2O2 [peroxisome] | several | - | ACOX3 | -
(No1) | (2E)-docosenoyl-CoA [peroxisome] + H2O [peroxisome] + 1.5288e-07 prot_P40939 [extracellular] + 1.5288e-07 prot_Q08426 [extracellular] + 1.5288e-07 prot_O75521 [extracellular] + 1.5288e-07 prot_P42126 [extracellular] => 3-hydroxydocosanoyl-CoA [peroxisome] | several | - | HADHA and EHHADH and ECI1 and ECI2 | -
(No1) | 3-hydroxydocosanoyl-CoA [peroxisome] + NAD+ [peroxisome] + 1.5288e-07 prot_Q08426 [extracellular] + 1.5288e-07 prot_P09110 [extracellular] + 1.5288e-07 prot_P51659 [extracellular] => 3-oxodocosanoyl-CoA [peroxisome] + H+ [peroxisome] + NADH [peroxisome] | several | - | ACAA1 and EHHADH and HSD17B4 | -
(No1) | 3-oxodocosanoyl-CoA [peroxisome] + CoA [peroxisome] + 1.8769e-05 prot_P09110 [extracellular] + 1.8769e-05 prot_Q9ULV0 [extracellular] => acetyl-CoA [peroxisome] + eicosanoyl-CoA [peroxisome] | several | - | ACAA1 and MYO5B | -
(arm) | eicosanoyl-CoA + O2 => pmet_HMR_3070 | peroxisome | - | ACOX3 or ACOX1 | -
(No1) | 12.8601 prot_O15254 [extracellular] + pmet_HMR_3070 [peroxisome] => (2E)-eicosenoyl-CoA [peroxisome] + H2O2 [peroxisome] | several | - | ACOX3 | -
(No1) | (2E)-eicosenoyl-CoA [peroxisome] + H2O [peroxisome] + 1.5288e-07 prot_P40939 [extracellular] + 1.5288e-07 prot_Q08426 [extracellular] + 1.5288e-07 prot_O75521 [extracellular] + 1.5288e-07 prot_P42126 [extracellular] => 3-hydroxyeicosanoyl-CoA [peroxisome] | several | - | HADHA and EHHADH and ECI1 and ECI2 | -
(No1) | 3-hydroxyeicosanoyl-CoA [peroxisome] + NAD+ [peroxisome] + 1.5288e-07 prot_Q08426 [extracellular] + 1.5288e-07 prot_P09110 [extracellular] + 1.5288e-07 prot_P51659 [extracellular] => 3-oxoeicosanoyl-CoA [peroxisome] + H+ [peroxisome] + NADH [peroxisome] | several | - | ACAA1 and EHHADH and HSD17B4 | -
(No1) | 3-oxoeicosanoyl-CoA [peroxisome] + CoA [peroxisome] + 1.8769e-05 prot_P09110 [extracellular] + 1.8769e-05 prot_Q9ULV0 [extracellular] => acetyl-CoA [peroxisome] + stearoyl-CoA [peroxisome] | several | - | ACAA1 and MYO5B | -
(arm) | O2 + stearoyl-CoA => pmet_HMR_3074 | peroxisome | - | ACOX3 or ACOX1 | -
(No1) | 12.8601 prot_O15254 [extracellular] + pmet_HMR_3074 [peroxisome] => (2E)-octadecenoyl-CoA [peroxisome] + H2O2 [peroxisome] | several | - | ACOX3 | -
(No1) | (2E)-octadecenoyl-CoA [peroxisome] + H2O [peroxisome] + 1.5288e-07 prot_P40939 [extracellular] + 1.5288e-07 prot_Q08426 [extracellular] + 1.5288e-07 prot_O75521 [extracellular] + 1.5288e-07 prot_P42126 [extracellular] => 3-hydroxyoctadecanoyl-CoA [peroxisome] | several | - | HADHA and EHHADH and ECI1 and ECI2 | -
(No1) | 3-hydroxyoctadecanoyl-CoA [peroxisome] + NAD+ [peroxisome] + 1.5288e-07 prot_Q08426 [extracellular] + 1.5288e-07 prot_P09110 [extracellular] + 1.5288e-07 prot_P51659 [extracellular] => 3-oxooctadecanoyl-CoA [peroxisome] + H+ [peroxisome] + NADH [peroxisome] | several | - | ACAA1 and EHHADH and HSD17B4 | -
(No1) | 3-oxooctadecanoyl-CoA [peroxisome] + CoA [peroxisome] + 1.8769e-05 prot_P09110 [extracellular] + 1.8769e-05 prot_Q9ULV0 [extracellular] => acetyl-CoA [peroxisome] + palmitoyl-CoA [peroxisome] | several | - | ACAA1 and MYO5B | -
(arm) | O2 + palmitoyl-CoA => pmet_HMR_3078 | peroxisome | - | ACOX3 or ACOX1 | -
(No1) | 3.5613e-06 prot_O15254 [extracellular] + pmet_HMR_3078 [peroxisome] => (2E)-hexadecenoyl-CoA [peroxisome] + H2O2 [peroxisome] | several | - | ACOX3 | -
(No1) | (2E)-hexadecenoyl-CoA [peroxisome] + H2O [peroxisome] + 1.5288e-07 prot_P40939 [extracellular] + 1.5288e-07 prot_Q08426 [extracellular] + 1.5288e-07 prot_O75521 [extracellular] + 1.5288e-07 prot_P42126 [extracellular] => (S)-3-hydroxyhexadecanoyl-CoA [peroxisome] | several | - | HADHA and EHHADH and ECI1 and ECI2 | -
(No1) | (S)-3-hydroxyhexadecanoyl-CoA [peroxisome] + NAD+ [peroxisome] + 1.5288e-07 prot_Q08426 [extracellular] + 1.5288e-07 prot_P09110 [extracellular] + 1.5288e-07 prot_P51659 [extracellular] => 3-oxopalmitoyl-CoA [peroxisome] + H+ [peroxisome] + NADH [peroxisome] | several | - | ACAA1 and EHHADH and HSD17B4 | -
(No1) | 3-oxopalmitoyl-CoA [peroxisome] + CoA [peroxisome] + 1.8769e-05 prot_P09110 [extracellular] + 1.8769e-05 prot_Q9ULV0 [extracellular] => acetyl-CoA [peroxisome] + myristoyl-CoA [peroxisome] | several | - | ACAA1 and MYO5B | -
(arm) | myristoyl-CoA + O2 => pmet_HMR_3082 | peroxisome | - | ACOX3 or ACOX1 | -
(No1) | 12.8601 prot_O15254 [extracellular] + pmet_HMR_3082 [peroxisome] => (2E)-tetradecenoyl-CoA [peroxisome] + H2O2 [peroxisome] | several | - | ACOX3 | -
(No1) | (2E)-tetradecenoyl-CoA [peroxisome] + H2O [peroxisome] + 1.5288e-07 prot_P40939 [extracellular] + 1.5288e-07 prot_Q08426 [extracellular] + 1.5288e-07 prot_O75521 [extracellular] + 1.5288e-07 prot_P42126 [extracellular] => (S)-3-hydroxytetradecanoyl-CoA [peroxisome] | several | - | HADHA and EHHADH and ECI1 and ECI2 | -
(No1) | (S)-3-hydroxytetradecanoyl-CoA [peroxisome] + NAD+ [peroxisome] + 1.5288e-07 prot_Q08426 [extracellular] + 1.5288e-07 prot_P09110 [extracellular] + 1.5288e-07 prot_P51659 [extracellular] => 3-oxotetradecanoyl-CoA [peroxisome] + H+ [peroxisome] + NADH [peroxisome] | several | - | ACAA1 and EHHADH and HSD17B4 | -
(No1) | 3-oxotetradecanoyl-CoA [peroxisome] + CoA [peroxisome] + 1.8769e-05 prot_P09110 [extracellular] + 1.8769e-05 prot_Q9ULV0 [extracellular] => acetyl-CoA [peroxisome] + lauroyl-CoA [peroxisome] | several | - | ACAA1 and MYO5B | -
(arm) | lauroyl-CoA + O2 => pmet_HMR_3086 | peroxisome | - | ACOX3 or ACOX1 | -
(No1) | 12.8601 prot_O15254 [extracellular] + pmet_HMR_3086 [peroxisome] => (2E)-dodecenoyl-CoA [peroxisome] + H2O2 [peroxisome] | several | - | ACOX3 | -
(No1) | (2E)-dodecenoyl-CoA [peroxisome] + H2O [peroxisome] + 1.5288e-07 prot_P40939 [extracellular] + 1.5288e-07 prot_Q08426 [extracellular] + 1.5288e-07 prot_O75521 [extracellular] + 1.5288e-07 prot_P42126 [extracellular] => (S)-3-hydroxydodecanoyl-CoA [peroxisome] | several | - | HADHA and EHHADH and ECI1 and ECI2 | -
(No1) | (S)-3-hydroxydodecanoyl-CoA [peroxisome] + NAD+ [peroxisome] + 1.5288e-07 prot_Q08426 [extracellular] + 1.5288e-07 prot_P09110 [extracellular] + 1.5288e-07 prot_P51659 [extracellular] => 3-oxododecanoyl-CoA [peroxisome] + H+ [peroxisome] + NADH [peroxisome] | several | - | ACAA1 and EHHADH and HSD17B4 | -
(No1) | 3-oxododecanoyl-CoA [peroxisome] + CoA [peroxisome] + 1.8769e-05 prot_P09110 [extracellular] + 1.8769e-05 prot_Q9ULV0 [extracellular] => acetyl-CoA [peroxisome] + decanoyl-CoA [peroxisome] | several | - | ACAA1 and MYO5B | -
(arm) | decanoyl-CoA + O2 => pmet_HMR_3090 | peroxisome | - | ACOX3 or ACOX1 | -
(No1) | 0.00018155 prot_O15254 [extracellular] + pmet_HMR_3090 [peroxisome] => (2E)-decenoyl-CoA [peroxisome] + H2O2 [peroxisome] | several | - | ACOX3 | -
(No1) | (2E)-decenoyl-CoA [peroxisome] + H2O [peroxisome] + 1.5288e-07 prot_P40939 [extracellular] + 1.5288e-07 prot_Q08426 [extracellular] + 1.5288e-07 prot_O75521 [extracellular] + 1.5288e-07 prot_P42126 [extracellular] => (S)-hydroxydecanoyl-CoA [peroxisome] | several | - | HADHA and EHHADH and ECI1 and ECI2 | -
(No1) | (S)-hydroxydecanoyl-CoA [peroxisome] + NAD+ [peroxisome] + 1.5288e-07 prot_Q08426 [extracellular] + 1.5288e-07 prot_P09110 [extracellular] + 1.5288e-07 prot_P51659 [extracellular] => 3-oxodecanoyl-CoA [peroxisome] + H+ [peroxisome] + NADH [peroxisome] | several | - | ACAA1 and EHHADH and HSD17B4 | -
(No1) | 3-oxodecanoyl-CoA [peroxisome] + CoA [peroxisome] + 1.8769e-05 prot_P09110 [extracellular] + 1.8769e-05 prot_Q9ULV0 [extracellular] => acetyl-CoA [peroxisome] + octanoyl-CoA [peroxisome] | several | - | ACAA1 and MYO5B | -
(arm) | O2 + octanoyl-CoA => pmet_HMR_3094 | peroxisome | - | ACOX3 or ACOX1 | -
(No1) | 8.0051e-05 prot_O15254 [extracellular] + pmet_HMR_3094 [peroxisome] => (2E)-octenoyl-CoA [peroxisome] + H2O2 [peroxisome] | several | - | ACOX3 | -
(No1) | (2E)-octenoyl-CoA [peroxisome] + H2O [peroxisome] + 1.5288e-07 prot_P40939 [extracellular] + 1.5288e-07 prot_Q08426 [extracellular] + 1.5288e-07 prot_O75521 [extracellular] + 1.5288e-07 prot_P42126 [extracellular] => (S)-hydroxyoctanoyl-CoA [peroxisome] | several | - | HADHA and EHHADH and ECI1 and ECI2 | -
(No1) | (S)-hydroxyoctanoyl-CoA [peroxisome] + NAD+ [peroxisome] + 1.5288e-07 prot_Q08426 [extracellular] + 1.5288e-07 prot_P09110 [extracellular] + 1.5288e-07 prot_P51659 [extracellular] => 3-oxooctanoyl-CoA [peroxisome] + H+ [peroxisome] + NADH [peroxisome] | several | - | ACAA1 and EHHADH and HSD17B4 | -
(No1) | 3-oxooctanoyl-CoA [peroxisome] + CoA [peroxisome] + 1.8769e-05 prot_P09110 [extracellular] + 1.8769e-05 prot_Q9ULV0 [extracellular] => acetyl-CoA [peroxisome] + hexanoyl-CoA [peroxisome] | several | - | ACAA1 and MYO5B | -
(arm) | hexanoyl-CoA + O2 => pmet_HMR_3098 | peroxisome | - | ACOX3 or ACOX1 | -
(No1) | 0.0031211 prot_O15254 [extracellular] + pmet_HMR_3098 [peroxisome] => (2E)-hexenoyl-CoA [peroxisome] + H2O2 [peroxisome] | several | - | ACOX3 | -
(No1) | (2E)-hexenoyl-CoA [peroxisome] + H2O [peroxisome] + 1.5288e-07 prot_P40939 [extracellular] + 1.5288e-07 prot_Q08426 [extracellular] + 1.5288e-07 prot_O75521 [extracellular] + 1.5288e-07 prot_P42126 [extracellular] => (S)-hydroxyhexanoyl-CoA [peroxisome] | several | - | HADHA and EHHADH and ECI1 and ECI2 | -
(No1) | (S)-hydroxyhexanoyl-CoA [peroxisome] + NAD+ [peroxisome] + 1.5288e-07 prot_Q08426 [extracellular] + 1.5288e-07 prot_P09110 [extracellular] + 1.5288e-07 prot_P51659 [extracellular] => 3-oxohexanoyl-CoA [peroxisome] + H+ [peroxisome] + NADH [peroxisome] | several | - | ACAA1 and EHHADH and HSD17B4 | -
(No1) | 3-oxohexanoyl-CoA [peroxisome] + CoA [peroxisome] + 1.8769e-05 prot_P09110 [extracellular] + 1.8769e-05 prot_Q9ULV0 [extracellular] => acetyl-CoA [peroxisome] + butyryl-CoA [peroxisome] | several | - | ACAA1 and MYO5B | -
(arm) | butyryl-CoA + O2 => pmet_HMR_3102 | peroxisome | - | ACOX3 or ACOX1 | -
(No1) | 0.0012346 prot_O15254 [extracellular] + pmet_HMR_3102 [peroxisome] => crotonyl-CoA [peroxisome] + H2O2 [peroxisome] | several | - | ACOX3 | -
(No1) | crotonyl-CoA [peroxisome] + H2O [peroxisome] + 4.9017e-08 prot_P40939 [extracellular] + 4.9017e-08 prot_Q08426 [extracellular] + 4.9017e-08 prot_O75521 [extracellular] + 4.9017e-08 prot_P42126 [extracellular] => (S)-3-hydroxybutyryl-CoA [peroxisome] | several | - | HADHA and EHHADH and ECI1 and ECI2 | -
(No1) | (S)-3-hydroxybutyryl-CoA [peroxisome] + NAD+ [peroxisome] + 1.5288e-07 prot_Q08426 [extracellular] + 1.5288e-07 prot_P09110 [extracellular] + 1.5288e-07 prot_P51659 [extracellular] => acetoacetyl-CoA [peroxisome] + H+ [peroxisome] + NADH [peroxisome] | several | - | ACAA1 and EHHADH and HSD17B4 | -
(No2) | 0.0012346 prot_Q15067 [extracellular] + pmet_HMR_3102 [peroxisome] => crotonyl-CoA [peroxisome] + H2O2 [peroxisome] | several | - | ACOX1 | -
(No2) | 0.0031211 prot_Q15067 [extracellular] + pmet_HMR_3098 [peroxisome] => (2E)-hexenoyl-CoA [peroxisome] + H2O2 [peroxisome] | several | - | ACOX1 | -
(No2) | 8.0051e-05 prot_Q15067 [extracellular] + pmet_HMR_3094 [peroxisome] => (2E)-octenoyl-CoA [peroxisome] + H2O2 [peroxisome] | several | - | ACOX1 | -
(No2) | 0.00018155 prot_Q15067 [extracellular] + pmet_HMR_3090 [peroxisome] => (2E)-decenoyl-CoA [peroxisome] + H2O2 [peroxisome] | several | - | ACOX1 | -
(No2) | 12.8601 prot_Q15067 [extracellular] + pmet_HMR_3086 [peroxisome] => (2E)-dodecenoyl-CoA [peroxisome] + H2O2 [peroxisome] | several | - | ACOX1 | -
(No2) | 12.8601 prot_Q15067 [extracellular] + pmet_HMR_3082 [peroxisome] => (2E)-tetradecenoyl-CoA [peroxisome] + H2O2 [peroxisome] | several | - | ACOX1 | -
(No2) | 3.5613e-06 prot_Q15067 [extracellular] + pmet_HMR_3078 [peroxisome] => (2E)-hexadecenoyl-CoA [peroxisome] + H2O2 [peroxisome] | several | - | ACOX1 | -
(No2) | 12.8601 prot_Q15067 [extracellular] + pmet_HMR_3074 [peroxisome] => (2E)-octadecenoyl-CoA [peroxisome] + H2O2 [peroxisome] | several | - | ACOX1 | -
(No2) | 12.8601 prot_Q15067 [extracellular] + pmet_HMR_3070 [peroxisome] => (2E)-eicosenoyl-CoA [peroxisome] + H2O2 [peroxisome] | several | - | ACOX1 | -
(No2) | 12.8601 prot_Q15067 [extracellular] + pmet_HMR_3066 [peroxisome] => (2E)-docosenoyl-CoA [peroxisome] + H2O2 [peroxisome] | several | - | ACOX1 | -
(No2) | 12.8601 prot_Q15067 [extracellular] + pmet_HMR_3062 [peroxisome] => (2E)-tetracosenoyl-CoA [peroxisome] + H2O2 [peroxisome] | several | - | ACOX1 | -
(No2) | 12.8601 prot_Q15067 [extracellular] + pmet_HMR_3057 [peroxisome] => (2E)-hexacosenoyl-CoA [peroxisome] + H2O2 [peroxisome] | several | - | ACOX1 | -

Subsystem: Beta oxidation of even-chain fatty acids (peroxisomal)